modelPP_Hemoglobin (edkerk/pcSecYeastSpecies): Reactions with no subsystem (part 96 of 115)
Organism: Komagataella phaffii GS115
18080 reactions and 849 genes.

16076. r_PAS_chr4_0393_peptide_translation
   4394 H2O + 2197 ATP + 2197 GTP + 50 L-Tyrosyl-tRNA(Tyr) + 79 L-Alanyl-tRNA(Ala) + 50 L-Arginyl-tRNA(Arg) + 40 L-Asparaginyl-tRNA(Asn) + 14 L-Cysteinyl-tRNA(Cys) + 42 L-Glutaminyl-tRNA(Gln) + 63 Glycyl-tRNA(Gly) + 18 L-Histidyl-tRNA(His) + 65 L-Isoleucyl-tRNA(Ile) + 83 L-Leucyl-tRNA(Leu) + 92 L-Lysine-tRNA (Lys) + 24 L-Methionyl-tRNA (Met) + 63 L-Phenylalanyl-tRNA(Phe) + 52 L-Prolyl-tRNA(Pro) + 66 L-Seryl-tRNA(Ser) + 56 L-Threonyl-tRNA(Thr) + 13 L-Tryptophanyl-tRNA(Trp) + 64 L-Valyl-tRNA(Val) + 62 L-Aspartyl-tRNA(Asp) + 102 L-Glutamyl-tRNA(Glu) => 4394 H+ + 4394 Phosphate + 2197 ADP + 2197 GDP + 50 tRNA(Tyr) + 79 tRNA(Ala) + 50 tRNA(Arg) + 40 tRNA(Asn) + 14 tRNA(Cys) + 42 tRNA(Gln) + 63 tRNA(Gly) + 18 tRNA(His) + 65 tRNA(Ile) + 83 tRNA(Leu) + 92 tRNA(Lys) + 24 tRNA(Met) + 63 tRNA(Phe) + 52 tRNA(Pro) + 66 tRNA(Ser) + 56 tRNA(Thr) + 13 tRNA(Trp) + 64 tRNA(Val) + 62 tRNA(Asp) + 102 tRNA (Glu) + PAS_chr4_0393_peptide  (cytoplasm)

16077. r_PAS_chr4_0398_peptide_translation
   1102 H2O + 551 ATP + 551 GTP + 8 L-Tyrosyl-tRNA(Tyr) + 30 L-Alanyl-tRNA(Ala) + 9 L-Arginyl-tRNA(Arg) + 6 L-Asparaginyl-tRNA(Asn) + 9 L-Cysteinyl-tRNA(Cys) + 8 L-Glutaminyl-tRNA(Gln) + 27 Glycyl-tRNA(Gly) + 3 L-Histidyl-tRNA(His) + 19 L-Isoleucyl-tRNA(Ile) + 26 L-Leucyl-tRNA(Leu) + 17 L-Lysine-tRNA (Lys) + 13 L-Methionyl-tRNA (Met) + 5 L-Phenylalanyl-tRNA(Phe) + 10 L-Prolyl-tRNA(Pro) + 23 L-Seryl-tRNA(Ser) + 17 L-Threonyl-tRNA(Thr) + L-Tryptophanyl-tRNA(Trp) + 17 L-Valyl-tRNA(Val) + 7 L-Aspartyl-tRNA(Asp) + 20 L-Glutamyl-tRNA(Glu) => 1102 H+ + 1102 Phosphate + 551 ADP + 551 GDP + 8 tRNA(Tyr) + 30 tRNA(Ala) + 9 tRNA(Arg) + 6 tRNA(Asn) + 9 tRNA(Cys) + 8 tRNA(Gln) + 27 tRNA(Gly) + 3 tRNA(His) + 19 tRNA(Ile) + 26 tRNA(Leu) + 17 tRNA(Lys) + 13 tRNA(Met) + 5 tRNA(Phe) + 10 tRNA(Pro) + 23 tRNA(Ser) + 17 tRNA(Thr) + tRNA(Trp) + 17 tRNA(Val) + 7 tRNA(Asp) + 20 tRNA (Glu) + PAS_chr4_0398_peptide  (cytoplasm)

16078. r_PAS_chr4_0401_peptide_translation
   1898 H2O + 949 ATP + 949 GTP + 27 L-Tyrosyl-tRNA(Tyr) + 21 L-Alanyl-tRNA(Ala) + 16 L-Arginyl-tRNA(Arg) + 19 L-Asparaginyl-tRNA(Asn) + 14 L-Cysteinyl-tRNA(Cys) + 16 L-Glutaminyl-tRNA(Gln) + 30 Glycyl-tRNA(Gly) + 10 L-Histidyl-tRNA(His) + 23 L-Isoleucyl-tRNA(Ile) + 58 L-Leucyl-tRNA(Leu) + 40 L-Lysine-tRNA (Lys) + 10 L-Methionyl-tRNA (Met) + 24 L-Phenylalanyl-tRNA(Phe) + 18 L-Prolyl-tRNA(Pro) + 42 L-Seryl-tRNA(Ser) + 20 L-Threonyl-tRNA(Thr) + 6 L-Tryptophanyl-tRNA(Trp) + 19 L-Valyl-tRNA(Val) + 32 L-Aspartyl-tRNA(Asp) + 29 L-Glutamyl-tRNA(Glu) => 1898 H+ + 1898 Phosphate + 949 ADP + 949 GDP + 27 tRNA(Tyr) + 21 tRNA(Ala) + 16 tRNA(Arg) + 19 tRNA(Asn) + 14 tRNA(Cys) + 16 tRNA(Gln) + 30 tRNA(Gly) + 10 tRNA(His) + 23 tRNA(Ile) + 58 tRNA(Leu) + 40 tRNA(Lys) + 10 tRNA(Met) + 24 tRNA(Phe) + 18 tRNA(Pro) + 42 tRNA(Ser) + 20 tRNA(Thr) + 6 tRNA(Trp) + 19 tRNA(Val) + 32 tRNA(Asp) + 29 tRNA (Glu) + PAS_chr4_0401_peptide  (cytoplasm)

16079. r_PAS_chr4_0405_peptide_translation
   1382 H2O + 691 ATP + 691 GTP + 9 L-Tyrosyl-tRNA(Tyr) + 11 L-Alanyl-tRNA(Ala) + 10 L-Arginyl-tRNA(Arg) + 21 L-Asparaginyl-tRNA(Asn) + 5 L-Cysteinyl-tRNA(Cys) + 17 L-Glutaminyl-tRNA(Gln) + 23 Glycyl-tRNA(Gly) + 7 L-Histidyl-tRNA(His) + 21 L-Isoleucyl-tRNA(Ile) + 39 L-Leucyl-tRNA(Leu) + 23 L-Lysine-tRNA (Lys) + 13 L-Methionyl-tRNA (Met) + 16 L-Phenylalanyl-tRNA(Phe) + 13 L-Prolyl-tRNA(Pro) + 29 L-Seryl-tRNA(Ser) + 18 L-Threonyl-tRNA(Thr) + 2 L-Tryptophanyl-tRNA(Trp) + 18 L-Valyl-tRNA(Val) + 21 L-Aspartyl-tRNA(Asp) + 29 L-Glutamyl-tRNA(Glu) => 1382 H+ + 1382 Phosphate + 691 ADP + 691 GDP + 9 tRNA(Tyr) + 11 tRNA(Ala) + 10 tRNA(Arg) + 21 tRNA(Asn) + 5 tRNA(Cys) + 17 tRNA(Gln) + 23 tRNA(Gly) + 7 tRNA(His) + 21 tRNA(Ile) + 39 tRNA(Leu) + 23 tRNA(Lys) + 13 tRNA(Met) + 16 tRNA(Phe) + 13 tRNA(Pro) + 29 tRNA(Ser) + 18 tRNA(Thr) + 2 tRNA(Trp) + 18 tRNA(Val) + 21 tRNA(Asp) + 29 tRNA (Glu) + PAS_chr4_0405_peptide  (cytoplasm)

16080. r_PAS_chr4_0408_peptide_translation
   1358 H2O + 679 ATP + 679 GTP + 17 L-Tyrosyl-tRNA(Tyr) + 17 L-Alanyl-tRNA(Ala) + 15 L-Arginyl-tRNA(Arg) + 15 L-Asparaginyl-tRNA(Asn) + 6 L-Cysteinyl-tRNA(Cys) + 16 L-Glutaminyl-tRNA(Gln) + 21 Glycyl-tRNA(Gly) + 11 L-Histidyl-tRNA(His) + 20 L-Isoleucyl-tRNA(Ile) + 27 L-Leucyl-tRNA(Leu) + 23 L-Lysine-tRNA (Lys) + 7 L-Methionyl-tRNA (Met) + 7 L-Phenylalanyl-tRNA(Phe) + 16 L-Prolyl-tRNA(Pro) + 20 L-Seryl-tRNA(Ser) + 17 L-Threonyl-tRNA(Thr) + 2 L-Tryptophanyl-tRNA(Trp) + 36 L-Valyl-tRNA(Val) + 24 L-Aspartyl-tRNA(Asp) + 22 L-Glutamyl-tRNA(Glu) => 1358 H+ + 1358 Phosphate + 679 ADP + 679 GDP + 17 tRNA(Tyr) + 17 tRNA(Ala) + 15 tRNA(Arg) + 15 tRNA(Asn) + 6 tRNA(Cys) + 16 tRNA(Gln) + 21 tRNA(Gly) + 11 tRNA(His) + 20 tRNA(Ile) + 27 tRNA(Leu) + 23 tRNA(Lys) + 7 tRNA(Met) + 7 tRNA(Phe) + 16 tRNA(Pro) + 20 tRNA(Ser) + 17 tRNA(Thr) + 2 tRNA(Trp) + 36 tRNA(Val) + 24 tRNA(Asp) + 22 tRNA (Glu) + PAS_chr4_0408_peptide  (cytoplasm)

16081. r_PAS_chr4_0415_peptide_translation
   1886 H2O + 943 ATP + 943 GTP + 21 L-Tyrosyl-tRNA(Tyr) + 41 L-Alanyl-tRNA(Ala) + 21 L-Arginyl-tRNA(Arg) + 19 L-Asparaginyl-tRNA(Asn) + 4 L-Cysteinyl-tRNA(Cys) + 17 L-Glutaminyl-tRNA(Gln) + 35 Glycyl-tRNA(Gly) + 16 L-Histidyl-tRNA(His) + 32 L-Isoleucyl-tRNA(Ile) + 36 L-Leucyl-tRNA(Leu) + 33 L-Lysine-tRNA (Lys) + 14 L-Methionyl-tRNA (Met) + 14 L-Phenylalanyl-tRNA(Phe) + 22 L-Prolyl-tRNA(Pro) + 30 L-Seryl-tRNA(Ser) + 25 L-Threonyl-tRNA(Thr) + 2 L-Tryptophanyl-tRNA(Trp) + 32 L-Valyl-tRNA(Val) + 27 L-Aspartyl-tRNA(Asp) + 30 L-Glutamyl-tRNA(Glu) => 1886 H+ + 1886 Phosphate + 943 ADP + 943 GDP + 21 tRNA(Tyr) + 41 tRNA(Ala) + 21 tRNA(Arg) + 19 tRNA(Asn) + 4 tRNA(Cys) + 17 tRNA(Gln) + 35 tRNA(Gly) + 16 tRNA(His) + 32 tRNA(Ile) + 36 tRNA(Leu) + 33 tRNA(Lys) + 14 tRNA(Met) + 14 tRNA(Phe) + 22 tRNA(Pro) + 30 tRNA(Ser) + 25 tRNA(Thr) + 2 tRNA(Trp) + 32 tRNA(Val) + 27 tRNA(Asp) + 30 tRNA (Glu) + PAS_chr4_0415_peptide  (cytoplasm)

16082. r_PAS_chr4_0416_peptide_translation
   1658 H2O + 829 ATP + 829 GTP + 13 L-Tyrosyl-tRNA(Tyr) + 36 L-Alanyl-tRNA(Ala) + 17 L-Arginyl-tRNA(Arg) + 12 L-Asparaginyl-tRNA(Asn) + L-Cysteinyl-tRNA(Cys) + 15 L-Glutaminyl-tRNA(Gln) + 24 Glycyl-tRNA(Gly) + 9 L-Histidyl-tRNA(His) + 30 L-Isoleucyl-tRNA(Ile) + 35 L-Leucyl-tRNA(Leu) + 29 L-Lysine-tRNA (Lys) + 8 L-Methionyl-tRNA (Met) + 19 L-Phenylalanyl-tRNA(Phe) + 21 L-Prolyl-tRNA(Pro) + 39 L-Seryl-tRNA(Ser) + 23 L-Threonyl-tRNA(Thr) + 3 L-Tryptophanyl-tRNA(Trp) + 35 L-Valyl-tRNA(Val) + 22 L-Aspartyl-tRNA(Asp) + 23 L-Glutamyl-tRNA(Glu) => 1658 H+ + 1658 Phosphate + 829 ADP + 829 GDP + 13 tRNA(Tyr) + 36 tRNA(Ala) + 17 tRNA(Arg) + 12 tRNA(Asn) + tRNA(Cys) + 15 tRNA(Gln) + 24 tRNA(Gly) + 9 tRNA(His) + 30 tRNA(Ile) + 35 tRNA(Leu) + 29 tRNA(Lys) + 8 tRNA(Met) + 19 tRNA(Phe) + 21 tRNA(Pro) + 39 tRNA(Ser) + 23 tRNA(Thr) + 3 tRNA(Trp) + 35 tRNA(Val) + 22 tRNA(Asp) + 23 tRNA (Glu) + PAS_chr4_0416_peptide  (cytoplasm)

16083. r_PAS_chr4_0418_peptide_translation
   1370 H2O + 685 ATP + 685 GTP + 16 L-Tyrosyl-tRNA(Tyr) + 30 L-Alanyl-tRNA(Ala) + 17 L-Arginyl-tRNA(Arg) + 11 L-Asparaginyl-tRNA(Asn) + 8 L-Cysteinyl-tRNA(Cys) + 10 L-Glutaminyl-tRNA(Gln) + 29 Glycyl-tRNA(Gly) + 11 L-Histidyl-tRNA(His) + 25 L-Isoleucyl-tRNA(Ile) + 33 L-Leucyl-tRNA(Leu) + 19 L-Lysine-tRNA (Lys) + 7 L-Methionyl-tRNA (Met) + 14 L-Phenylalanyl-tRNA(Phe) + 19 L-Prolyl-tRNA(Pro) + 20 L-Seryl-tRNA(Ser) + 11 L-Threonyl-tRNA(Thr) + 2 L-Tryptophanyl-tRNA(Trp) + 19 L-Valyl-tRNA(Val) + 21 L-Aspartyl-tRNA(Asp) + 20 L-Glutamyl-tRNA(Glu) => 1370 H+ + 1370 Phosphate + 685 ADP + 685 GDP + 16 tRNA(Tyr) + 30 tRNA(Ala) + 17 tRNA(Arg) + 11 tRNA(Asn) + 8 tRNA(Cys) + 10 tRNA(Gln) + 29 tRNA(Gly) + 11 tRNA(His) + 25 tRNA(Ile) + 33 tRNA(Leu) + 19 tRNA(Lys) + 7 tRNA(Met) + 14 tRNA(Phe) + 19 tRNA(Pro) + 20 tRNA(Ser) + 11 tRNA(Thr) + 2 tRNA(Trp) + 19 tRNA(Val) + 21 tRNA(Asp) + 20 tRNA (Glu) + PAS_chr4_0418_peptide  (cytoplasm)

16084. r_PAS_chr4_0419_peptide_translation
   3278 H2O + 1639 ATP + 1639 GTP + 10 L-Tyrosyl-tRNA(Tyr) + 57 L-Alanyl-tRNA(Ala) + 47 L-Arginyl-tRNA(Arg) + 28 L-Asparaginyl-tRNA(Asn) + 7 L-Cysteinyl-tRNA(Cys) + 18 L-Glutaminyl-tRNA(Gln) + 51 Glycyl-tRNA(Gly) + 9 L-Histidyl-tRNA(His) + 64 L-Isoleucyl-tRNA(Ile) + 78 L-Leucyl-tRNA(Leu) + 71 L-Lysine-tRNA (Lys) + 22 L-Methionyl-tRNA (Met) + 23 L-Phenylalanyl-tRNA(Phe) + 43 L-Prolyl-tRNA(Pro) + 61 L-Seryl-tRNA(Ser) + 48 L-Threonyl-tRNA(Thr) + 5 L-Tryptophanyl-tRNA(Trp) + 41 L-Valyl-tRNA(Val) + 57 L-Aspartyl-tRNA(Asp) + 79 L-Glutamyl-tRNA(Glu) => 3278 H+ + 3278 Phosphate + 1639 ADP + 1639 GDP + 10 tRNA(Tyr) + 57 tRNA(Ala) + 47 tRNA(Arg) + 28 tRNA(Asn) + 7 tRNA(Cys) + 18 tRNA(Gln) + 51 tRNA(Gly) + 9 tRNA(His) + 64 tRNA(Ile) + 78 tRNA(Leu) + 71 tRNA(Lys) + 22 tRNA(Met) + 23 tRNA(Phe) + 43 tRNA(Pro) + 61 tRNA(Ser) + 48 tRNA(Thr) + 5 tRNA(Trp) + 41 tRNA(Val) + 57 tRNA(Asp) + 79 tRNA (Glu) + PAS_chr4_0419_peptide  (cytoplasm)

16085. r_PAS_chr4_0422_peptide_translation
   326 H2O + 163 ATP + 163 GTP + 4 L-Tyrosyl-tRNA(Tyr) + 3 L-Alanyl-tRNA(Ala) + 2 L-Arginyl-tRNA(Arg) + 4 L-Asparaginyl-tRNA(Asn) + 4 L-Cysteinyl-tRNA(Cys) + 5 L-Glutaminyl-tRNA(Gln) + 4 Glycyl-tRNA(Gly) + 2 L-Histidyl-tRNA(His) + 3 L-Isoleucyl-tRNA(Ile) + 4 L-Leucyl-tRNA(Leu) + 8 L-Lysine-tRNA (Lys) + 2 L-Methionyl-tRNA (Met) + 5 L-Phenylalanyl-tRNA(Phe) + 4 L-Prolyl-tRNA(Pro) + 4 L-Seryl-tRNA(Ser) + 4 L-Threonyl-tRNA(Thr) + 3 L-Tryptophanyl-tRNA(Trp) + 5 L-Valyl-tRNA(Val) + 4 L-Aspartyl-tRNA(Asp) + 7 L-Glutamyl-tRNA(Glu) => 326 H+ + 326 Phosphate + 163 ADP + 163 GDP + 4 tRNA(Tyr) + 3 tRNA(Ala) + 2 tRNA(Arg) + 4 tRNA(Asn) + 4 tRNA(Cys) + 5 tRNA(Gln) + 4 tRNA(Gly) + 2 tRNA(His) + 3 tRNA(Ile) + 4 tRNA(Leu) + 8 tRNA(Lys) + 2 tRNA(Met) + 5 tRNA(Phe) + 4 tRNA(Pro) + 4 tRNA(Ser) + 4 tRNA(Thr) + 3 tRNA(Trp) + 5 tRNA(Val) + 4 tRNA(Asp) + 7 tRNA (Glu) + PAS_chr4_0422_peptide  (cytoplasm)

16086. r_PAS_chr4_0433_peptide_translation
   1202 H2O + 601 ATP + 601 GTP + 17 L-Tyrosyl-tRNA(Tyr) + 23 L-Alanyl-tRNA(Ala) + 6 L-Arginyl-tRNA(Arg) + 7 L-Asparaginyl-tRNA(Asn) + L-Cysteinyl-tRNA(Cys) + 13 L-Glutaminyl-tRNA(Gln) + 19 Glycyl-tRNA(Gly) + 4 L-Histidyl-tRNA(His) + 20 L-Isoleucyl-tRNA(Ile) + 33 L-Leucyl-tRNA(Leu) + 31 L-Lysine-tRNA (Lys) + 2 L-Methionyl-tRNA (Met) + 9 L-Phenylalanyl-tRNA(Phe) + 12 L-Prolyl-tRNA(Pro) + 16 L-Seryl-tRNA(Ser) + 20 L-Threonyl-tRNA(Thr) + 5 L-Tryptophanyl-tRNA(Trp) + 20 L-Valyl-tRNA(Val) + 14 L-Aspartyl-tRNA(Asp) + 28 L-Glutamyl-tRNA(Glu) => 1202 H+ + 1202 Phosphate + 601 ADP + 601 GDP + 17 tRNA(Tyr) + 23 tRNA(Ala) + 6 tRNA(Arg) + 7 tRNA(Asn) + tRNA(Cys) + 13 tRNA(Gln) + 19 tRNA(Gly) + 4 tRNA(His) + 20 tRNA(Ile) + 33 tRNA(Leu) + 31 tRNA(Lys) + 2 tRNA(Met) + 9 tRNA(Phe) + 12 tRNA(Pro) + 16 tRNA(Ser) + 20 tRNA(Thr) + 5 tRNA(Trp) + 20 tRNA(Val) + 14 tRNA(Asp) + 28 tRNA (Glu) + PAS_chr4_0433_peptide  (cytoplasm)

16087. r_PAS_chr4_0437_peptide_translation
   1202 H2O + 601 ATP + 601 GTP + 12 L-Tyrosyl-tRNA(Tyr) + 21 L-Alanyl-tRNA(Ala) + 7 L-Arginyl-tRNA(Arg) + 20 L-Asparaginyl-tRNA(Asn) + 5 L-Cysteinyl-tRNA(Cys) + 12 L-Glutaminyl-tRNA(Gln) + 11 Glycyl-tRNA(Gly) + 8 L-Histidyl-tRNA(His) + 18 L-Isoleucyl-tRNA(Ile) + 21 L-Leucyl-tRNA(Leu) + 22 L-Lysine-tRNA (Lys) + 6 L-Methionyl-tRNA (Met) + 20 L-Phenylalanyl-tRNA(Phe) + 11 L-Prolyl-tRNA(Pro) + 23 L-Seryl-tRNA(Ser) + 20 L-Threonyl-tRNA(Thr) + 5 L-Tryptophanyl-tRNA(Trp) + 18 L-Valyl-tRNA(Val) + 21 L-Aspartyl-tRNA(Asp) + 19 L-Glutamyl-tRNA(Glu) => 1202 H+ + 1202 Phosphate + 601 ADP + 601 GDP + 12 tRNA(Tyr) + 21 tRNA(Ala) + 7 tRNA(Arg) + 20 tRNA(Asn) + 5 tRNA(Cys) + 12 tRNA(Gln) + 11 tRNA(Gly) + 8 tRNA(His) + 18 tRNA(Ile) + 21 tRNA(Leu) + 22 tRNA(Lys) + 6 tRNA(Met) + 20 tRNA(Phe) + 11 tRNA(Pro) + 23 tRNA(Ser) + 20 tRNA(Thr) + 5 tRNA(Trp) + 18 tRNA(Val) + 21 tRNA(Asp) + 19 tRNA (Glu) + PAS_chr4_0437_peptide  (cytoplasm)

16088. r_PAS_chr4_0439_peptide_translation
   2742 H2O + 1371 ATP + 1371 GTP + 36 L-Tyrosyl-tRNA(Tyr) + 58 L-Alanyl-tRNA(Ala) + 15 L-Arginyl-tRNA(Arg) + 24 L-Asparaginyl-tRNA(Asn) + 12 L-Cysteinyl-tRNA(Cys) + 16 L-Glutaminyl-tRNA(Gln) + 54 Glycyl-tRNA(Gly) + 12 L-Histidyl-tRNA(His) + 53 L-Isoleucyl-tRNA(Ile) + 71 L-Leucyl-tRNA(Leu) + 30 L-Lysine-tRNA (Lys) + 25 L-Methionyl-tRNA (Met) + 32 L-Phenylalanyl-tRNA(Phe) + 21 L-Prolyl-tRNA(Pro) + 59 L-Seryl-tRNA(Ser) + 44 L-Threonyl-tRNA(Thr) + 16 L-Tryptophanyl-tRNA(Trp) + 61 L-Valyl-tRNA(Val) + 16 L-Aspartyl-tRNA(Asp) + 30 L-Glutamyl-tRNA(Glu) => 2742 H+ + 2742 Phosphate + 1371 ADP + 1371 GDP + 36 tRNA(Tyr) + 58 tRNA(Ala) + 15 tRNA(Arg) + 24 tRNA(Asn) + 12 tRNA(Cys) + 16 tRNA(Gln) + 54 tRNA(Gly) + 12 tRNA(His) + 53 tRNA(Ile) + 71 tRNA(Leu) + 30 tRNA(Lys) + 25 tRNA(Met) + 32 tRNA(Phe) + 21 tRNA(Pro) + 59 tRNA(Ser) + 44 tRNA(Thr) + 16 tRNA(Trp) + 61 tRNA(Val) + 16 tRNA(Asp) + 30 tRNA (Glu) + PAS_chr4_0439_peptide  (cytoplasm)

16089. r_PAS_chr4_0449_peptide_translation
   2034 H2O + 1017 ATP + 1017 GTP + 15 L-Tyrosyl-tRNA(Tyr) + 35 L-Alanyl-tRNA(Ala) + 24 L-Arginyl-tRNA(Arg) + 18 L-Asparaginyl-tRNA(Asn) + 6 L-Cysteinyl-tRNA(Cys) + 25 L-Glutaminyl-tRNA(Gln) + 32 Glycyl-tRNA(Gly) + 11 L-Histidyl-tRNA(His) + 33 L-Isoleucyl-tRNA(Ile) + 65 L-Leucyl-tRNA(Leu) + 36 L-Lysine-tRNA (Lys) + 13 L-Methionyl-tRNA (Met) + 30 L-Phenylalanyl-tRNA(Phe) + 23 L-Prolyl-tRNA(Pro) + 45 L-Seryl-tRNA(Ser) + 34 L-Threonyl-tRNA(Thr) + 7 L-Tryptophanyl-tRNA(Trp) + 30 L-Valyl-tRNA(Val) + 10 L-Aspartyl-tRNA(Asp) + 16 L-Glutamyl-tRNA(Glu) => 2034 H+ + 2034 Phosphate + 1017 ADP + 1017 GDP + 15 tRNA(Tyr) + 35 tRNA(Ala) + 24 tRNA(Arg) + 18 tRNA(Asn) + 6 tRNA(Cys) + 25 tRNA(Gln) + 32 tRNA(Gly) + 11 tRNA(His) + 33 tRNA(Ile) + 65 tRNA(Leu) + 36 tRNA(Lys) + 13 tRNA(Met) + 30 tRNA(Phe) + 23 tRNA(Pro) + 45 tRNA(Ser) + 34 tRNA(Thr) + 7 tRNA(Trp) + 30 tRNA(Val) + 10 tRNA(Asp) + 16 tRNA (Glu) + PAS_chr4_0449_peptide  (cytoplasm)

16090. r_PAS_chr4_0450_peptide_translation
   2582 H2O + 1291 ATP + 1291 GTP + 19 L-Tyrosyl-tRNA(Tyr) + 30 L-Alanyl-tRNA(Ala) + 38 L-Arginyl-tRNA(Arg) + 35 L-Asparaginyl-tRNA(Asn) + 10 L-Cysteinyl-tRNA(Cys) + 17 L-Glutaminyl-tRNA(Gln) + 31 Glycyl-tRNA(Gly) + 12 L-Histidyl-tRNA(His) + 37 L-Isoleucyl-tRNA(Ile) + 58 L-Leucyl-tRNA(Leu) + 69 L-Lysine-tRNA (Lys) + 12 L-Methionyl-tRNA (Met) + 30 L-Phenylalanyl-tRNA(Phe) + 25 L-Prolyl-tRNA(Pro) + 39 L-Seryl-tRNA(Ser) + 25 L-Threonyl-tRNA(Thr) + 7 L-Tryptophanyl-tRNA(Trp) + 41 L-Valyl-tRNA(Val) + 44 L-Aspartyl-tRNA(Asp) + 66 L-Glutamyl-tRNA(Glu) => 2582 H+ + 2582 Phosphate + 1291 ADP + 1291 GDP + 19 tRNA(Tyr) + 30 tRNA(Ala) + 38 tRNA(Arg) + 35 tRNA(Asn) + 10 tRNA(Cys) + 17 tRNA(Gln) + 31 tRNA(Gly) + 12 tRNA(His) + 37 tRNA(Ile) + 58 tRNA(Leu) + 69 tRNA(Lys) + 12 tRNA(Met) + 30 tRNA(Phe) + 25 tRNA(Pro) + 39 tRNA(Ser) + 25 tRNA(Thr) + 7 tRNA(Trp) + 41 tRNA(Val) + 44 tRNA(Asp) + 66 tRNA (Glu) + PAS_chr4_0450_peptide  (cytoplasm)

16091. r_PAS_chr4_0451_peptide_translation
   2614 H2O + 1307 ATP + 1307 GTP + 22 L-Tyrosyl-tRNA(Tyr) + 37 L-Alanyl-tRNA(Ala) + 29 L-Arginyl-tRNA(Arg) + 21 L-Asparaginyl-tRNA(Asn) + 10 L-Cysteinyl-tRNA(Cys) + 19 L-Glutaminyl-tRNA(Gln) + 31 Glycyl-tRNA(Gly) + 12 L-Histidyl-tRNA(His) + 28 L-Isoleucyl-tRNA(Ile) + 60 L-Leucyl-tRNA(Leu) + 67 L-Lysine-tRNA (Lys) + 9 L-Methionyl-tRNA (Met) + 29 L-Phenylalanyl-tRNA(Phe) + 27 L-Prolyl-tRNA(Pro) + 54 L-Seryl-tRNA(Ser) + 34 L-Threonyl-tRNA(Thr) + 9 L-Tryptophanyl-tRNA(Trp) + 51 L-Valyl-tRNA(Val) + 35 L-Aspartyl-tRNA(Asp) + 69 L-Glutamyl-tRNA(Glu) => 2614 H+ + 2614 Phosphate + 1307 ADP + 1307 GDP + 22 tRNA(Tyr) + 37 tRNA(Ala) + 29 tRNA(Arg) + 21 tRNA(Asn) + 10 tRNA(Cys) + 19 tRNA(Gln) + 31 tRNA(Gly) + 12 tRNA(His) + 28 tRNA(Ile) + 60 tRNA(Leu) + 67 tRNA(Lys) + 9 tRNA(Met) + 29 tRNA(Phe) + 27 tRNA(Pro) + 54 tRNA(Ser) + 34 tRNA(Thr) + 9 tRNA(Trp) + 51 tRNA(Val) + 35 tRNA(Asp) + 69 tRNA (Glu) + PAS_chr4_0451_peptide  (cytoplasm)

16092. r_PAS_chr4_0465_peptide_translation
   1962 H2O + 981 ATP + 981 GTP + 27 L-Tyrosyl-tRNA(Tyr) + 27 L-Alanyl-tRNA(Ala) + 22 L-Arginyl-tRNA(Arg) + 21 L-Asparaginyl-tRNA(Asn) + 5 L-Cysteinyl-tRNA(Cys) + 20 L-Glutaminyl-tRNA(Gln) + 37 Glycyl-tRNA(Gly) + 10 L-Histidyl-tRNA(His) + 26 L-Isoleucyl-tRNA(Ile) + 49 L-Leucyl-tRNA(Leu) + 34 L-Lysine-tRNA (Lys) + 10 L-Methionyl-tRNA (Met) + 32 L-Phenylalanyl-tRNA(Phe) + 14 L-Prolyl-tRNA(Pro) + 33 L-Seryl-tRNA(Ser) + 27 L-Threonyl-tRNA(Thr) + 12 L-Tryptophanyl-tRNA(Trp) + 26 L-Valyl-tRNA(Val) + 33 L-Aspartyl-tRNA(Asp) + 25 L-Glutamyl-tRNA(Glu) => 1962 H+ + 1962 Phosphate + 981 ADP + 981 GDP + 27 tRNA(Tyr) + 27 tRNA(Ala) + 22 tRNA(Arg) + 21 tRNA(Asn) + 5 tRNA(Cys) + 20 tRNA(Gln) + 37 tRNA(Gly) + 10 tRNA(His) + 26 tRNA(Ile) + 49 tRNA(Leu) + 34 tRNA(Lys) + 10 tRNA(Met) + 32 tRNA(Phe) + 14 tRNA(Pro) + 33 tRNA(Ser) + 27 tRNA(Thr) + 12 tRNA(Trp) + 26 tRNA(Val) + 33 tRNA(Asp) + 25 tRNA (Glu) + PAS_chr4_0465_peptide  (cytoplasm)

16093. r_PAS_chr4_0470_peptide_translation
   2082 H2O + 1041 ATP + 1041 GTP + 10 L-Tyrosyl-tRNA(Tyr) + 45 L-Alanyl-tRNA(Ala) + 15 L-Arginyl-tRNA(Arg) + 25 L-Asparaginyl-tRNA(Asn) + 7 L-Cysteinyl-tRNA(Cys) + 21 L-Glutaminyl-tRNA(Gln) + 37 Glycyl-tRNA(Gly) + 8 L-Histidyl-tRNA(His) + 37 L-Isoleucyl-tRNA(Ile) + 36 L-Leucyl-tRNA(Leu) + 37 L-Lysine-tRNA (Lys) + 9 L-Methionyl-tRNA (Met) + 26 L-Phenylalanyl-tRNA(Phe) + 32 L-Prolyl-tRNA(Pro) + 36 L-Seryl-tRNA(Ser) + 35 L-Threonyl-tRNA(Thr) + 5 L-Tryptophanyl-tRNA(Trp) + 46 L-Valyl-tRNA(Val) + 22 L-Aspartyl-tRNA(Asp) + 31 L-Glutamyl-tRNA(Glu) => 2082 H+ + 2082 Phosphate + 1041 ADP + 1041 GDP + 10 tRNA(Tyr) + 45 tRNA(Ala) + 15 tRNA(Arg) + 25 tRNA(Asn) + 7 tRNA(Cys) + 21 tRNA(Gln) + 37 tRNA(Gly) + 8 tRNA(His) + 37 tRNA(Ile) + 36 tRNA(Leu) + 37 tRNA(Lys) + 9 tRNA(Met) + 26 tRNA(Phe) + 32 tRNA(Pro) + 36 tRNA(Ser) + 35 tRNA(Thr) + 5 tRNA(Trp) + 46 tRNA(Val) + 22 tRNA(Asp) + 31 tRNA (Glu) + PAS_chr4_0470_peptide  (cytoplasm)

16094. r_PAS_chr4_0471_peptide_translation
   2018 H2O + 1009 ATP + 1009 GTP + 17 L-Tyrosyl-tRNA(Tyr) + 16 L-Alanyl-tRNA(Ala) + 22 L-Arginyl-tRNA(Arg) + 18 L-Asparaginyl-tRNA(Asn) + 8 L-Cysteinyl-tRNA(Cys) + 14 L-Glutaminyl-tRNA(Gln) + 30 Glycyl-tRNA(Gly) + 11 L-Histidyl-tRNA(His) + 34 L-Isoleucyl-tRNA(Ile) + 49 L-Leucyl-tRNA(Leu) + 31 L-Lysine-tRNA (Lys) + 12 L-Methionyl-tRNA (Met) + 24 L-Phenylalanyl-tRNA(Phe) + 28 L-Prolyl-tRNA(Pro) + 46 L-Seryl-tRNA(Ser) + 34 L-Threonyl-tRNA(Thr) + 8 L-Tryptophanyl-tRNA(Trp) + 38 L-Valyl-tRNA(Val) + 44 L-Aspartyl-tRNA(Asp) + 20 L-Glutamyl-tRNA(Glu) => 2018 H+ + 2018 Phosphate + 1009 ADP + 1009 GDP + 17 tRNA(Tyr) + 16 tRNA(Ala) + 22 tRNA(Arg) + 18 tRNA(Asn) + 8 tRNA(Cys) + 14 tRNA(Gln) + 30 tRNA(Gly) + 11 tRNA(His) + 34 tRNA(Ile) + 49 tRNA(Leu) + 31 tRNA(Lys) + 12 tRNA(Met) + 24 tRNA(Phe) + 28 tRNA(Pro) + 46 tRNA(Ser) + 34 tRNA(Thr) + 8 tRNA(Trp) + 38 tRNA(Val) + 44 tRNA(Asp) + 20 tRNA (Glu) + PAS_chr4_0471_peptide  (cytoplasm)

16095. r_PAS_chr4_0477_peptide_translation
   970 H2O + 485 ATP + 485 GTP + 7 L-Tyrosyl-tRNA(Tyr) + 15 L-Alanyl-tRNA(Ala) + 11 L-Arginyl-tRNA(Arg) + 14 L-Asparaginyl-tRNA(Asn) + 2 L-Cysteinyl-tRNA(Cys) + 7 L-Glutaminyl-tRNA(Gln) + 16 Glycyl-tRNA(Gly) + 5 L-Histidyl-tRNA(His) + 21 L-Isoleucyl-tRNA(Ile) + 27 L-Leucyl-tRNA(Leu) + 21 L-Lysine-tRNA (Lys) + 9 L-Methionyl-tRNA (Met) + 7 L-Phenylalanyl-tRNA(Phe) + 9 L-Prolyl-tRNA(Pro) + 17 L-Seryl-tRNA(Ser) + 9 L-Threonyl-tRNA(Thr) + 4 L-Tryptophanyl-tRNA(Trp) + 14 L-Valyl-tRNA(Val) + 12 L-Aspartyl-tRNA(Asp) + 15 L-Glutamyl-tRNA(Glu) => 970 H+ + 970 Phosphate + 485 ADP + 485 GDP + 7 tRNA(Tyr) + 15 tRNA(Ala) + 11 tRNA(Arg) + 14 tRNA(Asn) + 2 tRNA(Cys) + 7 tRNA(Gln) + 16 tRNA(Gly) + 5 tRNA(His) + 21 tRNA(Ile) + 27 tRNA(Leu) + 21 tRNA(Lys) + 9 tRNA(Met) + 7 tRNA(Phe) + 9 tRNA(Pro) + 17 tRNA(Ser) + 9 tRNA(Thr) + 4 tRNA(Trp) + 14 tRNA(Val) + 12 tRNA(Asp) + 15 tRNA (Glu) + PAS_chr4_0477_peptide  (cytoplasm)

16096. r_PAS_chr4_0478_peptide_translation
   3874 H2O + 1937 ATP + 1937 GTP + 34 L-Tyrosyl-tRNA(Tyr) + 22 L-Alanyl-tRNA(Ala) + 40 L-Arginyl-tRNA(Arg) + 74 L-Asparaginyl-tRNA(Asn) + 11 L-Cysteinyl-tRNA(Cys) + 41 L-Glutaminyl-tRNA(Gln) + 31 Glycyl-tRNA(Gly) + 21 L-Histidyl-tRNA(His) + 77 L-Isoleucyl-tRNA(Ile) + 115 L-Leucyl-tRNA(Leu) + 77 L-Lysine-tRNA (Lys) + 21 L-Methionyl-tRNA (Met) + 55 L-Phenylalanyl-tRNA(Phe) + 40 L-Prolyl-tRNA(Pro) + 78 L-Seryl-tRNA(Ser) + 45 L-Threonyl-tRNA(Thr) + 7 L-Tryptophanyl-tRNA(Trp) + 50 L-Valyl-tRNA(Val) + 60 L-Aspartyl-tRNA(Asp) + 69 L-Glutamyl-tRNA(Glu) => 3874 H+ + 3874 Phosphate + 1937 ADP + 1937 GDP + 34 tRNA(Tyr) + 22 tRNA(Ala) + 40 tRNA(Arg) + 74 tRNA(Asn) + 11 tRNA(Cys) + 41 tRNA(Gln) + 31 tRNA(Gly) + 21 tRNA(His) + 77 tRNA(Ile) + 115 tRNA(Leu) + 77 tRNA(Lys) + 21 tRNA(Met) + 55 tRNA(Phe) + 40 tRNA(Pro) + 78 tRNA(Ser) + 45 tRNA(Thr) + 7 tRNA(Trp) + 50 tRNA(Val) + 60 tRNA(Asp) + 69 tRNA (Glu) + PAS_chr4_0478_peptide  (cytoplasm)

16097. r_PAS_chr4_0488_peptide_translation
   1142 H2O + 571 ATP + 571 GTP + 17 L-Tyrosyl-tRNA(Tyr) + 21 L-Alanyl-tRNA(Ala) + 6 L-Arginyl-tRNA(Arg) + 12 L-Asparaginyl-tRNA(Asn) + 6 L-Cysteinyl-tRNA(Cys) + 11 L-Glutaminyl-tRNA(Gln) + 28 Glycyl-tRNA(Gly) + 3 L-Histidyl-tRNA(His) + 20 L-Isoleucyl-tRNA(Ile) + 30 L-Leucyl-tRNA(Leu) + 21 L-Lysine-tRNA (Lys) + 7 L-Methionyl-tRNA (Met) + 14 L-Phenylalanyl-tRNA(Phe) + 14 L-Prolyl-tRNA(Pro) + 19 L-Seryl-tRNA(Ser) + 20 L-Threonyl-tRNA(Thr) + 4 L-Tryptophanyl-tRNA(Trp) + 15 L-Valyl-tRNA(Val) + 10 L-Aspartyl-tRNA(Asp) + 7 L-Glutamyl-tRNA(Glu) => 1142 H+ + 1142 Phosphate + 571 ADP + 571 GDP + 17 tRNA(Tyr) + 21 tRNA(Ala) + 6 tRNA(Arg) + 12 tRNA(Asn) + 6 tRNA(Cys) + 11 tRNA(Gln) + 28 tRNA(Gly) + 3 tRNA(His) + 20 tRNA(Ile) + 30 tRNA(Leu) + 21 tRNA(Lys) + 7 tRNA(Met) + 14 tRNA(Phe) + 14 tRNA(Pro) + 19 tRNA(Ser) + 20 tRNA(Thr) + 4 tRNA(Trp) + 15 tRNA(Val) + 10 tRNA(Asp) + 7 tRNA (Glu) + PAS_chr4_0488_peptide  (cytoplasm)

16098. r_PAS_chr4_0508_peptide_translation
   2602 H2O + 1301 ATP + 1301 GTP + 37 L-Tyrosyl-tRNA(Tyr) + 40 L-Alanyl-tRNA(Ala) + 24 L-Arginyl-tRNA(Arg) + 47 L-Asparaginyl-tRNA(Asn) + 6 L-Cysteinyl-tRNA(Cys) + 25 L-Glutaminyl-tRNA(Gln) + 44 Glycyl-tRNA(Gly) + 20 L-Histidyl-tRNA(His) + 34 L-Isoleucyl-tRNA(Ile) + 46 L-Leucyl-tRNA(Leu) + 13 L-Lysine-tRNA (Lys) + 16 L-Methionyl-tRNA (Met) + 27 L-Phenylalanyl-tRNA(Phe) + 41 L-Prolyl-tRNA(Pro) + 63 L-Seryl-tRNA(Ser) + 44 L-Threonyl-tRNA(Thr) + 15 L-Tryptophanyl-tRNA(Trp) + 26 L-Valyl-tRNA(Val) + 48 L-Aspartyl-tRNA(Asp) + 34 L-Glutamyl-tRNA(Glu) => 2602 H+ + 2602 Phosphate + 1301 ADP + 1301 GDP + 37 tRNA(Tyr) + 40 tRNA(Ala) + 24 tRNA(Arg) + 47 tRNA(Asn) + 6 tRNA(Cys) + 25 tRNA(Gln) + 44 tRNA(Gly) + 20 tRNA(His) + 34 tRNA(Ile) + 46 tRNA(Leu) + 13 tRNA(Lys) + 16 tRNA(Met) + 27 tRNA(Phe) + 41 tRNA(Pro) + 63 tRNA(Ser) + 44 tRNA(Thr) + 15 tRNA(Trp) + 26 tRNA(Val) + 48 tRNA(Asp) + 34 tRNA (Glu) + PAS_chr4_0508_peptide  (cytoplasm)

16099. r_PAS_chr4_0511_peptide_translation
   1758 H2O + 879 ATP + 879 GTP + 10 L-Tyrosyl-tRNA(Tyr) + 48 L-Alanyl-tRNA(Ala) + 17 L-Arginyl-tRNA(Arg) + 25 L-Asparaginyl-tRNA(Asn) + 6 L-Cysteinyl-tRNA(Cys) + 15 L-Glutaminyl-tRNA(Gln) + 50 Glycyl-tRNA(Gly) + 9 L-Histidyl-tRNA(His) + 27 L-Isoleucyl-tRNA(Ile) + 35 L-Leucyl-tRNA(Leu) + 19 L-Lysine-tRNA (Lys) + 9 L-Methionyl-tRNA (Met) + 21 L-Phenylalanyl-tRNA(Phe) + 19 L-Prolyl-tRNA(Pro) + 37 L-Seryl-tRNA(Ser) + 22 L-Threonyl-tRNA(Thr) + 4 L-Tryptophanyl-tRNA(Trp) + 23 L-Valyl-tRNA(Val) + 22 L-Aspartyl-tRNA(Asp) + 21 L-Glutamyl-tRNA(Glu) => 1758 H+ + 1758 Phosphate + 879 ADP + 879 GDP + 10 tRNA(Tyr) + 48 tRNA(Ala) + 17 tRNA(Arg) + 25 tRNA(Asn) + 6 tRNA(Cys) + 15 tRNA(Gln) + 50 tRNA(Gly) + 9 tRNA(His) + 27 tRNA(Ile) + 35 tRNA(Leu) + 19 tRNA(Lys) + 9 tRNA(Met) + 21 tRNA(Phe) + 19 tRNA(Pro) + 37 tRNA(Ser) + 22 tRNA(Thr) + 4 tRNA(Trp) + 23 tRNA(Val) + 22 tRNA(Asp) + 21 tRNA (Glu) + PAS_chr4_0511_peptide  (cytoplasm)

16100. r_PAS_chr4_0514_peptide_translation
   2082 H2O + 1041 ATP + 1041 GTP + 22 L-Tyrosyl-tRNA(Tyr) + 52 L-Alanyl-tRNA(Ala) + 15 L-Arginyl-tRNA(Arg) + 22 L-Asparaginyl-tRNA(Asn) + 13 L-Cysteinyl-tRNA(Cys) + 9 L-Glutaminyl-tRNA(Gln) + 50 Glycyl-tRNA(Gly) + 6 L-Histidyl-tRNA(His) + 35 L-Isoleucyl-tRNA(Ile) + 42 L-Leucyl-tRNA(Leu) + 17 L-Lysine-tRNA (Lys) + 20 L-Methionyl-tRNA (Met) + 45 L-Phenylalanyl-tRNA(Phe) + 14 L-Prolyl-tRNA(Pro) + 34 L-Seryl-tRNA(Ser) + 32 L-Threonyl-tRNA(Thr) + 15 L-Tryptophanyl-tRNA(Trp) + 41 L-Valyl-tRNA(Val) + 17 L-Aspartyl-tRNA(Asp) + 19 L-Glutamyl-tRNA(Glu) => 2082 H+ + 2082 Phosphate + 1041 ADP + 1041 GDP + 22 tRNA(Tyr) + 52 tRNA(Ala) + 15 tRNA(Arg) + 22 tRNA(Asn) + 13 tRNA(Cys) + 9 tRNA(Gln) + 50 tRNA(Gly) + 6 tRNA(His) + 35 tRNA(Ile) + 42 tRNA(Leu) + 17 tRNA(Lys) + 20 tRNA(Met) + 45 tRNA(Phe) + 14 tRNA(Pro) + 34 tRNA(Ser) + 32 tRNA(Thr) + 15 tRNA(Trp) + 41 tRNA(Val) + 17 tRNA(Asp) + 19 tRNA (Glu) + PAS_chr4_0514_peptide  (cytoplasm)

16101. r_PAS_chr4_0522_peptide_translation
   1622 H2O + 811 ATP + 811 GTP + 17 L-Tyrosyl-tRNA(Tyr) + 31 L-Alanyl-tRNA(Ala) + 11 L-Arginyl-tRNA(Arg) + 19 L-Asparaginyl-tRNA(Asn) + 3 L-Cysteinyl-tRNA(Cys) + 17 L-Glutaminyl-tRNA(Gln) + 23 Glycyl-tRNA(Gly) + 7 L-Histidyl-tRNA(His) + 19 L-Isoleucyl-tRNA(Ile) + 40 L-Leucyl-tRNA(Leu) + 42 L-Lysine-tRNA (Lys) + 9 L-Methionyl-tRNA (Met) + 15 L-Phenylalanyl-tRNA(Phe) + 27 L-Prolyl-tRNA(Pro) + 22 L-Seryl-tRNA(Ser) + 17 L-Threonyl-tRNA(Thr) + L-Tryptophanyl-tRNA(Trp) + 31 L-Valyl-tRNA(Val) + 20 L-Aspartyl-tRNA(Asp) + 34 L-Glutamyl-tRNA(Glu) => 1622 H+ + 1622 Phosphate + 811 ADP + 811 GDP + 17 tRNA(Tyr) + 31 tRNA(Ala) + 11 tRNA(Arg) + 19 tRNA(Asn) + 3 tRNA(Cys) + 17 tRNA(Gln) + 23 tRNA(Gly) + 7 tRNA(His) + 19 tRNA(Ile) + 40 tRNA(Leu) + 42 tRNA(Lys) + 9 tRNA(Met) + 15 tRNA(Phe) + 27 tRNA(Pro) + 22 tRNA(Ser) + 17 tRNA(Thr) + tRNA(Trp) + 31 tRNA(Val) + 20 tRNA(Asp) + 34 tRNA (Glu) + PAS_chr4_0522_peptide  (cytoplasm)

16102. r_PAS_chr4_0535_peptide_translation
   494 H2O + 247 ATP + 247 GTP + 6 L-Tyrosyl-tRNA(Tyr) + 5 L-Alanyl-tRNA(Ala) + 10 L-Arginyl-tRNA(Arg) + 8 L-Asparaginyl-tRNA(Asn) + L-Cysteinyl-tRNA(Cys) + 12 L-Glutaminyl-tRNA(Gln) + 3 Glycyl-tRNA(Gly) + 3 L-Histidyl-tRNA(His) + 4 L-Isoleucyl-tRNA(Ile) + 10 L-Leucyl-tRNA(Leu) + 10 L-Lysine-tRNA (Lys) + 6 L-Methionyl-tRNA (Met) + 9 L-Phenylalanyl-tRNA(Phe) + 3 L-Prolyl-tRNA(Pro) + 5 L-Seryl-tRNA(Ser) + 7 L-Threonyl-tRNA(Thr) + L-Tryptophanyl-tRNA(Trp) + 9 L-Valyl-tRNA(Val) + 5 L-Aspartyl-tRNA(Asp) + 6 L-Glutamyl-tRNA(Glu) => 494 H+ + 494 Phosphate + 247 ADP + 247 GDP + 6 tRNA(Tyr) + 5 tRNA(Ala) + 10 tRNA(Arg) + 8 tRNA(Asn) + tRNA(Cys) + 12 tRNA(Gln) + 3 tRNA(Gly) + 3 tRNA(His) + 4 tRNA(Ile) + 10 tRNA(Leu) + 10 tRNA(Lys) + 6 tRNA(Met) + 9 tRNA(Phe) + 3 tRNA(Pro) + 5 tRNA(Ser) + 7 tRNA(Thr) + tRNA(Trp) + 9 tRNA(Val) + 5 tRNA(Asp) + 6 tRNA (Glu) + PAS_chr4_0535_peptide  (cytoplasm)

16103. r_PAS_chr4_0544_peptide_translation
   2114 H2O + 1057 ATP + 1057 GTP + 24 L-Tyrosyl-tRNA(Tyr) + 25 L-Alanyl-tRNA(Ala) + 19 L-Arginyl-tRNA(Arg) + 27 L-Asparaginyl-tRNA(Asn) + 4 L-Cysteinyl-tRNA(Cys) + 15 L-Glutaminyl-tRNA(Gln) + 30 Glycyl-tRNA(Gly) + 11 L-Histidyl-tRNA(His) + 47 L-Isoleucyl-tRNA(Ile) + 75 L-Leucyl-tRNA(Leu) + 26 L-Lysine-tRNA (Lys) + 9 L-Methionyl-tRNA (Met) + 43 L-Phenylalanyl-tRNA(Phe) + 19 L-Prolyl-tRNA(Pro) + 44 L-Seryl-tRNA(Ser) + 21 L-Threonyl-tRNA(Thr) + 10 L-Tryptophanyl-tRNA(Trp) + 39 L-Valyl-tRNA(Val) + 24 L-Aspartyl-tRNA(Asp) + 16 L-Glutamyl-tRNA(Glu) => 2114 H+ + 2114 Phosphate + 1057 ADP + 1057 GDP + 24 tRNA(Tyr) + 25 tRNA(Ala) + 19 tRNA(Arg) + 27 tRNA(Asn) + 4 tRNA(Cys) + 15 tRNA(Gln) + 30 tRNA(Gly) + 11 tRNA(His) + 47 tRNA(Ile) + 75 tRNA(Leu) + 26 tRNA(Lys) + 9 tRNA(Met) + 43 tRNA(Phe) + 19 tRNA(Pro) + 44 tRNA(Ser) + 21 tRNA(Thr) + 10 tRNA(Trp) + 39 tRNA(Val) + 24 tRNA(Asp) + 16 tRNA (Glu) + PAS_chr4_0544_peptide  (cytoplasm)

16104. r_PAS_chr4_0550_peptide_translation
   1318 H2O + 659 ATP + 659 GTP + 9 L-Tyrosyl-tRNA(Tyr) + 23 L-Alanyl-tRNA(Ala) + 16 L-Arginyl-tRNA(Arg) + 18 L-Asparaginyl-tRNA(Asn) + 3 L-Cysteinyl-tRNA(Cys) + 4 L-Glutaminyl-tRNA(Gln) + 23 Glycyl-tRNA(Gly) + 5 L-Histidyl-tRNA(His) + 28 L-Isoleucyl-tRNA(Ile) + 34 L-Leucyl-tRNA(Leu) + 23 L-Lysine-tRNA (Lys) + 3 L-Methionyl-tRNA (Met) + 12 L-Phenylalanyl-tRNA(Phe) + 18 L-Prolyl-tRNA(Pro) + 25 L-Seryl-tRNA(Ser) + 15 L-Threonyl-tRNA(Thr) + 2 L-Tryptophanyl-tRNA(Trp) + 23 L-Valyl-tRNA(Val) + 18 L-Aspartyl-tRNA(Asp) + 27 L-Glutamyl-tRNA(Glu) => 1318 H+ + 1318 Phosphate + 659 ADP + 659 GDP + 9 tRNA(Tyr) + 23 tRNA(Ala) + 16 tRNA(Arg) + 18 tRNA(Asn) + 3 tRNA(Cys) + 4 tRNA(Gln) + 23 tRNA(Gly) + 5 tRNA(His) + 28 tRNA(Ile) + 34 tRNA(Leu) + 23 tRNA(Lys) + 3 tRNA(Met) + 12 tRNA(Phe) + 18 tRNA(Pro) + 25 tRNA(Ser) + 15 tRNA(Thr) + 2 tRNA(Trp) + 23 tRNA(Val) + 18 tRNA(Asp) + 27 tRNA (Glu) + PAS_chr4_0550_peptide  (cytoplasm)

16105. r_PAS_chr4_0576_peptide_translation
   1438 H2O + 719 ATP + 719 GTP + 12 L-Tyrosyl-tRNA(Tyr) + 25 L-Alanyl-tRNA(Ala) + 11 L-Arginyl-tRNA(Arg) + 11 L-Asparaginyl-tRNA(Asn) + 12 L-Cysteinyl-tRNA(Cys) + 5 L-Glutaminyl-tRNA(Gln) + 40 Glycyl-tRNA(Gly) + 13 L-Histidyl-tRNA(His) + 22 L-Isoleucyl-tRNA(Ile) + 23 L-Leucyl-tRNA(Leu) + 28 L-Lysine-tRNA (Lys) + 7 L-Methionyl-tRNA (Met) + 16 L-Phenylalanyl-tRNA(Phe) + 17 L-Prolyl-tRNA(Pro) + 17 L-Seryl-tRNA(Ser) + 22 L-Threonyl-tRNA(Thr) + 9 L-Tryptophanyl-tRNA(Trp) + 24 L-Valyl-tRNA(Val) + 24 L-Aspartyl-tRNA(Asp) + 21 L-Glutamyl-tRNA(Glu) => 1438 H+ + 1438 Phosphate + 719 ADP + 719 GDP + 12 tRNA(Tyr) + 25 tRNA(Ala) + 11 tRNA(Arg) + 11 tRNA(Asn) + 12 tRNA(Cys) + 5 tRNA(Gln) + 40 tRNA(Gly) + 13 tRNA(His) + 22 tRNA(Ile) + 23 tRNA(Leu) + 28 tRNA(Lys) + 7 tRNA(Met) + 16 tRNA(Phe) + 17 tRNA(Pro) + 17 tRNA(Ser) + 22 tRNA(Thr) + 9 tRNA(Trp) + 24 tRNA(Val) + 24 tRNA(Asp) + 21 tRNA (Glu) + PAS_chr4_0576_peptide  (cytoplasm)

16106. r_PAS_chr4_0578_peptide_translation
   1210 H2O + 605 ATP + 605 GTP + 3 L-Tyrosyl-tRNA(Tyr) + 14 L-Alanyl-tRNA(Ala) + 12 L-Arginyl-tRNA(Arg) + 19 L-Asparaginyl-tRNA(Asn) + 8 L-Cysteinyl-tRNA(Cys) + 11 L-Glutaminyl-tRNA(Gln) + 21 Glycyl-tRNA(Gly) + 8 L-Histidyl-tRNA(His) + 20 L-Isoleucyl-tRNA(Ile) + 26 L-Leucyl-tRNA(Leu) + 16 L-Lysine-tRNA (Lys) + 6 L-Methionyl-tRNA (Met) + 8 L-Phenylalanyl-tRNA(Phe) + 19 L-Prolyl-tRNA(Pro) + 25 L-Seryl-tRNA(Ser) + 15 L-Threonyl-tRNA(Thr) + 3 L-Tryptophanyl-tRNA(Trp) + 27 L-Valyl-tRNA(Val) + 19 L-Aspartyl-tRNA(Asp) + 22 L-Glutamyl-tRNA(Glu) => 1210 H+ + 1210 Phosphate + 605 ADP + 605 GDP + 3 tRNA(Tyr) + 14 tRNA(Ala) + 12 tRNA(Arg) + 19 tRNA(Asn) + 8 tRNA(Cys) + 11 tRNA(Gln) + 21 tRNA(Gly) + 8 tRNA(His) + 20 tRNA(Ile) + 26 tRNA(Leu) + 16 tRNA(Lys) + 6 tRNA(Met) + 8 tRNA(Phe) + 19 tRNA(Pro) + 25 tRNA(Ser) + 15 tRNA(Thr) + 3 tRNA(Trp) + 27 tRNA(Val) + 19 tRNA(Asp) + 22 tRNA (Glu) + PAS_chr4_0578_peptide  (cytoplasm)

16107. r_PAS_chr4_0579_peptide_translation
   2286 H2O + 1143 ATP + 1143 GTP + 29 L-Tyrosyl-tRNA(Tyr) + 29 L-Alanyl-tRNA(Ala) + 33 L-Arginyl-tRNA(Arg) + 36 L-Asparaginyl-tRNA(Asn) + 4 L-Cysteinyl-tRNA(Cys) + 26 L-Glutaminyl-tRNA(Gln) + 39 Glycyl-tRNA(Gly) + 11 L-Histidyl-tRNA(His) + 45 L-Isoleucyl-tRNA(Ile) + 65 L-Leucyl-tRNA(Leu) + 20 L-Lysine-tRNA (Lys) + 9 L-Methionyl-tRNA (Met) + 26 L-Phenylalanyl-tRNA(Phe) + 23 L-Prolyl-tRNA(Pro) + 46 L-Seryl-tRNA(Ser) + 19 L-Threonyl-tRNA(Thr) + 10 L-Tryptophanyl-tRNA(Trp) + 29 L-Valyl-tRNA(Val) + 46 L-Aspartyl-tRNA(Asp) + 26 L-Glutamyl-tRNA(Glu) => 2286 H+ + 2286 Phosphate + 1143 ADP + 1143 GDP + 29 tRNA(Tyr) + 29 tRNA(Ala) + 33 tRNA(Arg) + 36 tRNA(Asn) + 4 tRNA(Cys) + 26 tRNA(Gln) + 39 tRNA(Gly) + 11 tRNA(His) + 45 tRNA(Ile) + 65 tRNA(Leu) + 20 tRNA(Lys) + 9 tRNA(Met) + 26 tRNA(Phe) + 23 tRNA(Pro) + 46 tRNA(Ser) + 19 tRNA(Thr) + 10 tRNA(Trp) + 29 tRNA(Val) + 46 tRNA(Asp) + 26 tRNA (Glu) + PAS_chr4_0579_peptide  (cytoplasm)

16108. r_PAS_chr4_0580_peptide_translation
   1466 H2O + 733 ATP + 733 GTP + 7 L-Tyrosyl-tRNA(Tyr) + 29 L-Alanyl-tRNA(Ala) + 14 L-Arginyl-tRNA(Arg) + 15 L-Asparaginyl-tRNA(Asn) + L-Cysteinyl-tRNA(Cys) + 8 L-Glutaminyl-tRNA(Gln) + 30 Glycyl-tRNA(Gly) + 9 L-Histidyl-tRNA(His) + 28 L-Isoleucyl-tRNA(Ile) + 33 L-Leucyl-tRNA(Leu) + 29 L-Lysine-tRNA (Lys) + 9 L-Methionyl-tRNA (Met) + 13 L-Phenylalanyl-tRNA(Phe) + 15 L-Prolyl-tRNA(Pro) + 25 L-Seryl-tRNA(Ser) + 24 L-Threonyl-tRNA(Thr) + 2 L-Tryptophanyl-tRNA(Trp) + 32 L-Valyl-tRNA(Val) + 24 L-Aspartyl-tRNA(Asp) + 19 L-Glutamyl-tRNA(Glu) => 1466 H+ + 1466 Phosphate + 733 ADP + 733 GDP + 7 tRNA(Tyr) + 29 tRNA(Ala) + 14 tRNA(Arg) + 15 tRNA(Asn) + tRNA(Cys) + 8 tRNA(Gln) + 30 tRNA(Gly) + 9 tRNA(His) + 28 tRNA(Ile) + 33 tRNA(Leu) + 29 tRNA(Lys) + 9 tRNA(Met) + 13 tRNA(Phe) + 15 tRNA(Pro) + 25 tRNA(Ser) + 24 tRNA(Thr) + 2 tRNA(Trp) + 32 tRNA(Val) + 24 tRNA(Asp) + 19 tRNA (Glu) + PAS_chr4_0580_peptide  (cytoplasm)

16109. r_PAS_chr4_0587_peptide_translation
   1994 H2O + 997 ATP + 997 GTP + 19 L-Tyrosyl-tRNA(Tyr) + 51 L-Alanyl-tRNA(Ala) + 25 L-Arginyl-tRNA(Arg) + 17 L-Asparaginyl-tRNA(Asn) + 2 L-Cysteinyl-tRNA(Cys) + 21 L-Glutaminyl-tRNA(Gln) + 35 Glycyl-tRNA(Gly) + 10 L-Histidyl-tRNA(His) + 28 L-Isoleucyl-tRNA(Ile) + 44 L-Leucyl-tRNA(Leu) + 36 L-Lysine-tRNA (Lys) + 11 L-Methionyl-tRNA (Met) + 19 L-Phenylalanyl-tRNA(Phe) + 24 L-Prolyl-tRNA(Pro) + 39 L-Seryl-tRNA(Ser) + 26 L-Threonyl-tRNA(Thr) + 3 L-Tryptophanyl-tRNA(Trp) + 33 L-Valyl-tRNA(Val) + 23 L-Aspartyl-tRNA(Asp) + 32 L-Glutamyl-tRNA(Glu) => 1994 H+ + 1994 Phosphate + 997 ADP + 997 GDP + 19 tRNA(Tyr) + 51 tRNA(Ala) + 25 tRNA(Arg) + 17 tRNA(Asn) + 2 tRNA(Cys) + 21 tRNA(Gln) + 35 tRNA(Gly) + 10 tRNA(His) + 28 tRNA(Ile) + 44 tRNA(Leu) + 36 tRNA(Lys) + 11 tRNA(Met) + 19 tRNA(Phe) + 24 tRNA(Pro) + 39 tRNA(Ser) + 26 tRNA(Thr) + 3 tRNA(Trp) + 33 tRNA(Val) + 23 tRNA(Asp) + 32 tRNA (Glu) + PAS_chr4_0587_peptide  (cytoplasm)

16110. r_PAS_chr4_0592_peptide_translation
   1322 H2O + 661 ATP + 661 GTP + 13 L-Tyrosyl-tRNA(Tyr) + 38 L-Alanyl-tRNA(Ala) + 13 L-Arginyl-tRNA(Arg) + 16 L-Asparaginyl-tRNA(Asn) + 3 L-Cysteinyl-tRNA(Cys) + 10 L-Glutaminyl-tRNA(Gln) + 20 Glycyl-tRNA(Gly) + 8 L-Histidyl-tRNA(His) + 22 L-Isoleucyl-tRNA(Ile) + 26 L-Leucyl-tRNA(Leu) + 13 L-Lysine-tRNA (Lys) + 12 L-Methionyl-tRNA (Met) + 14 L-Phenylalanyl-tRNA(Phe) + 19 L-Prolyl-tRNA(Pro) + 31 L-Seryl-tRNA(Ser) + 25 L-Threonyl-tRNA(Thr) + 3 L-Tryptophanyl-tRNA(Trp) + 22 L-Valyl-tRNA(Val) + 10 L-Aspartyl-tRNA(Asp) + 12 L-Glutamyl-tRNA(Glu) => 1322 H+ + 1322 Phosphate + 661 ADP + 661 GDP + 13 tRNA(Tyr) + 38 tRNA(Ala) + 13 tRNA(Arg) + 16 tRNA(Asn) + 3 tRNA(Cys) + 10 tRNA(Gln) + 20 tRNA(Gly) + 8 tRNA(His) + 22 tRNA(Ile) + 26 tRNA(Leu) + 13 tRNA(Lys) + 12 tRNA(Met) + 14 tRNA(Phe) + 19 tRNA(Pro) + 31 tRNA(Ser) + 25 tRNA(Thr) + 3 tRNA(Trp) + 22 tRNA(Val) + 10 tRNA(Asp) + 12 tRNA (Glu) + PAS_chr4_0592_peptide  (cytoplasm)

16111. r_PAS_chr4_0593_peptide_translation
   1390 H2O + 695 ATP + 695 GTP + 9 L-Tyrosyl-tRNA(Tyr) + 28 L-Alanyl-tRNA(Ala) + 18 L-Arginyl-tRNA(Arg) + 15 L-Asparaginyl-tRNA(Asn) + 6 L-Glutaminyl-tRNA(Gln) + 27 Glycyl-tRNA(Gly) + 11 L-Histidyl-tRNA(His) + 24 L-Isoleucyl-tRNA(Ile) + 35 L-Leucyl-tRNA(Leu) + 25 L-Lysine-tRNA (Lys) + 6 L-Methionyl-tRNA (Met) + 10 L-Phenylalanyl-tRNA(Phe) + 16 L-Prolyl-tRNA(Pro) + 16 L-Seryl-tRNA(Ser) + 20 L-Threonyl-tRNA(Thr) + 3 L-Tryptophanyl-tRNA(Trp) + 29 L-Valyl-tRNA(Val) + 25 L-Aspartyl-tRNA(Asp) + 24 L-Glutamyl-tRNA(Glu) => 1390 H+ + 1390 Phosphate + 695 ADP + 695 GDP + 9 tRNA(Tyr) + 28 tRNA(Ala) + 18 tRNA(Arg) + 15 tRNA(Asn) + 6 tRNA(Gln) + 27 tRNA(Gly) + 11 tRNA(His) + 24 tRNA(Ile) + 35 tRNA(Leu) + 25 tRNA(Lys) + 6 tRNA(Met) + 10 tRNA(Phe) + 16 tRNA(Pro) + 16 tRNA(Ser) + 20 tRNA(Thr) + 3 tRNA(Trp) + 29 tRNA(Val) + 25 tRNA(Asp) + 24 tRNA (Glu) + PAS_chr4_0593_peptide  (cytoplasm)

16112. r_PAS_chr4_0598_peptide_translation
   2290 H2O + 1145 ATP + 1145 GTP + 24 L-Tyrosyl-tRNA(Tyr) + 33 L-Alanyl-tRNA(Ala) + 24 L-Arginyl-tRNA(Arg) + 19 L-Asparaginyl-tRNA(Asn) + 9 L-Cysteinyl-tRNA(Cys) + 14 L-Glutaminyl-tRNA(Gln) + 45 Glycyl-tRNA(Gly) + 18 L-Histidyl-tRNA(His) + 48 L-Isoleucyl-tRNA(Ile) + 55 L-Leucyl-tRNA(Leu) + 38 L-Lysine-tRNA (Lys) + 15 L-Methionyl-tRNA (Met) + 23 L-Phenylalanyl-tRNA(Phe) + 22 L-Prolyl-tRNA(Pro) + 45 L-Seryl-tRNA(Ser) + 25 L-Threonyl-tRNA(Thr) + 6 L-Tryptophanyl-tRNA(Trp) + 39 L-Valyl-tRNA(Val) + 34 L-Aspartyl-tRNA(Asp) + 36 L-Glutamyl-tRNA(Glu) => 2290 H+ + 2290 Phosphate + 1145 ADP + 1145 GDP + 24 tRNA(Tyr) + 33 tRNA(Ala) + 24 tRNA(Arg) + 19 tRNA(Asn) + 9 tRNA(Cys) + 14 tRNA(Gln) + 45 tRNA(Gly) + 18 tRNA(His) + 48 tRNA(Ile) + 55 tRNA(Leu) + 38 tRNA(Lys) + 15 tRNA(Met) + 23 tRNA(Phe) + 22 tRNA(Pro) + 45 tRNA(Ser) + 25 tRNA(Thr) + 6 tRNA(Trp) + 39 tRNA(Val) + 34 tRNA(Asp) + 36 tRNA (Glu) + PAS_chr4_0598_peptide  (cytoplasm)

16113. r_PAS_chr4_0610_peptide_translation
   1314 H2O + 657 ATP + 657 GTP + 18 L-Tyrosyl-tRNA(Tyr) + 25 L-Alanyl-tRNA(Ala) + 5 L-Arginyl-tRNA(Arg) + 19 L-Asparaginyl-tRNA(Asn) + 2 L-Cysteinyl-tRNA(Cys) + 13 L-Glutaminyl-tRNA(Gln) + 18 Glycyl-tRNA(Gly) + 9 L-Histidyl-tRNA(His) + 32 L-Isoleucyl-tRNA(Ile) + 43 L-Leucyl-tRNA(Leu) + 22 L-Lysine-tRNA (Lys) + 7 L-Methionyl-tRNA (Met) + 19 L-Phenylalanyl-tRNA(Phe) + 9 L-Prolyl-tRNA(Pro) + 20 L-Seryl-tRNA(Ser) + 18 L-Threonyl-tRNA(Thr) + 4 L-Tryptophanyl-tRNA(Trp) + 19 L-Valyl-tRNA(Val) + 9 L-Aspartyl-tRNA(Asp) + 17 L-Glutamyl-tRNA(Glu) => 1314 H+ + 1314 Phosphate + 657 ADP + 657 GDP + 18 tRNA(Tyr) + 25 tRNA(Ala) + 5 tRNA(Arg) + 19 tRNA(Asn) + 2 tRNA(Cys) + 13 tRNA(Gln) + 18 tRNA(Gly) + 9 tRNA(His) + 32 tRNA(Ile) + 43 tRNA(Leu) + 22 tRNA(Lys) + 7 tRNA(Met) + 19 tRNA(Phe) + 9 tRNA(Pro) + 20 tRNA(Ser) + 18 tRNA(Thr) + 4 tRNA(Trp) + 19 tRNA(Val) + 9 tRNA(Asp) + 17 tRNA (Glu) + PAS_chr4_0610_peptide  (cytoplasm)

16114. r_PAS_chr4_0613_peptide_translation
   1718 H2O + 859 ATP + 859 GTP + 16 L-Tyrosyl-tRNA(Tyr) + 16 L-Alanyl-tRNA(Ala) + 17 L-Arginyl-tRNA(Arg) + 15 L-Asparaginyl-tRNA(Asn) + 8 L-Cysteinyl-tRNA(Cys) + 8 L-Glutaminyl-tRNA(Gln) + 43 Glycyl-tRNA(Gly) + 11 L-Histidyl-tRNA(His) + 29 L-Isoleucyl-tRNA(Ile) + 38 L-Leucyl-tRNA(Leu) + 38 L-Lysine-tRNA (Lys) + 6 L-Methionyl-tRNA (Met) + 17 L-Phenylalanyl-tRNA(Phe) + 16 L-Prolyl-tRNA(Pro) + 21 L-Seryl-tRNA(Ser) + 30 L-Threonyl-tRNA(Thr) + 5 L-Tryptophanyl-tRNA(Trp) + 35 L-Valyl-tRNA(Val) + 25 L-Aspartyl-tRNA(Asp) + 35 L-Glutamyl-tRNA(Glu) => 1718 H+ + 1718 Phosphate + 859 ADP + 859 GDP + 16 tRNA(Tyr) + 16 tRNA(Ala) + 17 tRNA(Arg) + 15 tRNA(Asn) + 8 tRNA(Cys) + 8 tRNA(Gln) + 43 tRNA(Gly) + 11 tRNA(His) + 29 tRNA(Ile) + 38 tRNA(Leu) + 38 tRNA(Lys) + 6 tRNA(Met) + 17 tRNA(Phe) + 16 tRNA(Pro) + 21 tRNA(Ser) + 30 tRNA(Thr) + 5 tRNA(Trp) + 35 tRNA(Val) + 25 tRNA(Asp) + 35 tRNA (Glu) + PAS_chr4_0613_peptide  (cytoplasm)